One subsystem of 1362_or_mb1_mdr_rdr_dp_mb2_lib_bz_fix (JorgeAEP/JorgeEspejel_MasterThesis), a genome-scale metabolic model of an organism or community that the file does not name: 104 reactions and 8 genes.
The model file names no subsystems; reactions are grouped by the subsystem or pathway that their identifiers have in BiGG, VMH, KEGG or MetaCyc, so a group may be only a fragment of its pathway.

- 3 AMP [extracellular space] ⇌ 3 AMP [periplasm]. 3AMP transport via diffusion (extracellular to periplasm), no gene assigned.
- 3 CMP [extracellular space] ⇌ 3 CMP [periplasm]. 3CMP transport via diffusion (extracellular to periplasm), no gene assigned.
- Acetate [extracellular space] ⇌ Acetate [periplasm]. Acetate transport via diffusion (extracellular to periplasm), encoded by EBJKAJ_03158 or EBJKAJ_03863.
- Adenine [extracellular space] ⇌ Adenine [periplasm]. Adenine transport via diffusion (extracellular to periplasm), no gene assigned.
- Agmatine [extracellular space] ⇌ Agmatine [periplasm]. Agmatine transport via diffusion (extracellular to periplasm), no gene assigned.
- 2-Oxoglutarate [extracellular space] ⇌ 2-Oxoglutarate [periplasm]. Alpha-ketoglutarate transport via diffusion (extracellular to periplasm), no gene assigned.
- L-Alanine [extracellular space] ⇌ L-Alanine [periplasm]. L-alanine transport via diffusion (extracellular to periplasm), no gene assigned.
- N-Acetyl-D-glucosamine(anhydrous)N-Acetylmuramic acid [extracellular space] ⇌ N-Acetyl-D-glucosamine(anhydrous)N-Acetylmuramic acid [periplasm]. GlcNAc-anhMurNAc transport via diffusion (extracellular to periplasm), no gene assigned.
- L-Arabinose [extracellular space] ⇌ L-Arabinose [periplasm]. L-arabinose transport via diffusion (extracellular to periplasm), no gene assigned.
- L-Arginine [extracellular space] ⇌ L-Arginine [periplasm]. L-arginine transport via diffusion (extracellular to periplasm), no gene assigned.
- L-Asparagine [extracellular space] ⇌ L-Asparagine [periplasm]. L-asparagine transport via diffusion (extracellular to periplasm), no gene assigned.
- Beta-Alanine [extracellular space] ⇌ Beta-Alanine [periplasm]. Beta-alanine transport via diffusion (extracellular to periplasm), no gene assigned.
- Butyrate (n-C4:0) [extracellular space] ⇌ Butyrate (n-C4:0) [periplasm]. Butyrate transport via diffusion (extracellular to periplasm), encoded by EBJKAJ_03158 or EBJKAJ_03863.
- Calcium [extracellular space] ⇌ Calcium [periplasm]. Calcium (Ca+2) transport via diffusion (extracellular to periplasm) (EC 3.6.3.8), encoded by EBJKAJ_03158 or EBJKAJ_03863.
- Cadmium [extracellular space] ⇌ Cadmium [periplasm]. Cadmium (Cd+2) transport via diffusion (extracellular to periplasm), encoded by EBJKAJ_03158 or EBJKAJ_03863.
- Cys Gly [extracellular space] ⇌ Cys Gly [periplasm]. L-Cysteinylglycine transport via diffusion (extracellular to periplasm), no gene assigned.
- Choline [extracellular space] ⇌ Choline [periplasm]. Choline transport via diffusion (extracellular to periplasm), no gene assigned.
- Citrate [extracellular space] ⇌ Citrate [periplasm]. Citrate transport via diffusion (extracellular to periplasm), no gene assigned.
- Cellobiose [extracellular space] ⇌ Cellobiose [periplasm]. Cellobiose transport transport via diffusion extracellular to periplasm, no gene assigned.
- Chloride [extracellular space] ⇌ Chloride [periplasm]. Chloride (Cl-1) transport via diffusion (extracellular to periplasm), encoded by EBJKAJ_03158 or EBJKAJ_03863.
- Chloramphenicol [extracellular space] ⇌ Chloramphenicol [periplasm]. Chloramphenicol transport via diffusion (extracellular to periplasm), no gene assigned.
- CO2 [extracellular space] ⇌ CO2 [periplasm]. CO2 transport via diffusion (extracellular to periplasm), encoded by EBJKAJ_03158 or EBJKAJ_03863 (can also be spontaneous).
- Co2+ [extracellular space] ⇌ Co2+ [periplasm]. Cobalt (Co+2) transport via diffusion (extracellular to periplasm), encoded by EBJKAJ_03158 or EBJKAJ_03863.
- L-Carnitine [extracellular space] ⇌ L-Carnitine [periplasm]. L-carnitine transport via diffusion (extracellular to periplasm), no gene assigned.
- Copper [extracellular space] ⇌ Copper [periplasm]. Copper (Cu+2) transport via diffusion (extracellular to periplasm), encoded by EBJKAJ_03158 or EBJKAJ_03863.
- Hydrogen cyanide [extracellular space] ⇌ Hydrogen cyanide [periplasm]. Cyanide transport via diffusion (extracellular to periplasm), no gene assigned.
- Cytidine [extracellular space] ⇌ Cytidine [periplasm]. Cytidine transport via diffusion (extracellular to periplasm), no gene assigned.
- D Arabinose [extracellular space] ⇌ D Arabinose [periplasm]. D-arabinose transport via diffusion (extracellular to periplasm), no gene assigned.
- Decanoate (n-C10:0) [extracellular space] ⇌ Decanoate (n-C10:0) [periplasm]. Decanoate transport via diffusion (extracellular to periplasm), encoded by EBJKAJ_00978.
- Dimethyl sulfoxide [extracellular space] ⇌ Dimethyl sulfoxide [periplasm]. Dimethyl sulfoxide transport via diffusion (extracellular to periplasm), no gene assigned.
- Dimethyl sulfide [extracellular space] ⇌ Dimethyl sulfide [periplasm]. Dimethyl sulfide transport via diffusion (extracellular to periplasm), no gene assigned.
- Doxorubicin [extracellular space] ⇌ Doxorubicin [periplasm]. Doxorubicin transport via diffusion (extracellular to periplasm), no gene assigned.
- D-Serine [extracellular space] ⇌ D-Serine [periplasm]. D-serine transport via diffusion (extracellular to periplasm), no gene assigned.
- D-Xylonate [extracellular space] ⇌ D-Xylonate [periplasm]. D-xylonate transport via diffusion (extracellular), no gene assigned.
- Ethanol [extracellular space] ⇌ Ethanol [periplasm]. Ethanol transport via diffusion (extracellular to periplasm), encoded by EBJKAJ_03158 or EBJKAJ_03863.
- Fe2+ [extracellular space] ⇌ Fe2+ [periplasm]. Iron (II) transport via diffusion (extracellular to periplasm), encoded by EBJKAJ_03158 or EBJKAJ_03423 or EBJKAJ_03863.
- Iron (Fe3+) [extracellular space] ⇌ Iron (Fe3+) [periplasm]. Iron (III) transport via diffusion (extracellular to periplasm), encoded by EBJKAJ_03158 or EBJKAJ_03863.
- Formate [extracellular space] ⇌ Formate [periplasm]. Formate transport via diffusion (extracellular to periplasm), encoded by EBJKAJ_03158 or EBJKAJ_03863.
- D-Fructose [extracellular space] ⇌ D-Fructose [periplasm]. D-fructose transport via diffusion (extracellular to periplasm), no gene assigned.
- Fusidic acid [extracellular space] ⇌ Fusidic acid [periplasm]. Fusidic acid transport via diffusion (extracellular to periplasm), no gene assigned.
- Sn-Glycero-3-phosphocholine [extracellular space] ⇌ Sn-Glycero-3-phosphocholine [periplasm]. Glycero-3-phosphocholine transport via diffusion (extracellular to periplasm), no gene assigned.
- D-Galacturonate [extracellular space] ⇌ D-Galacturonate [periplasm]. D-galacturonate transport via diffusion (extracellular to periplasm), encoded by EBJKAJ_03158 or EBJKAJ_03863.
- D-Galactose [extracellular space] ⇌ D-Galactose [periplasm]. D-galactose transport via diffusion (extracellular to periplasm), no gene assigned.
- D-Gluconate [extracellular space] ⇌ D-Gluconate [periplasm]. D-gluconate transport via diffusion (extracellular to periplasm), no gene assigned.
- D-Glucuronate [extracellular space] ⇌ D-Glucuronate [periplasm]. D-glucuronat transport via diffusion (extracellular to periplasm), encoded by EBJKAJ_03158 or EBJKAJ_03863.
- L-Glutamine [extracellular space] ⇌ L-Glutamine [periplasm]. L-glutamine transport via diffusion (extracellular to periplasm), no gene assigned.
- L-Glutamate [extracellular space] ⇌ L-Glutamate [periplasm]. L-glutamate transport via diffusion (extracellular to periplasm), no gene assigned.
- Glycine betaine [extracellular space] ⇌ Glycine betaine [periplasm]. Glycine betaine transport via diffusion (extracellular to periplasm), no gene assigned.
- Glycerol 2-phosphate [extracellular space] ⇌ Glycerol 2-phosphate [periplasm]. Glycerol-2-phosphate transport via diffusion (extracellular to periplasm), no gene assigned.
- Glycerol [extracellular space] ⇌ Glycerol [periplasm]. Glycerol transport via diffusion (extracellular to periplasm), encoded by EBJKAJ_03158 or EBJKAJ_03863.
- Reduced glutathione [extracellular space] ⇌ Reduced glutathione [periplasm]. Glutathione transport via diffusion (extracellular to periplasm), no gene assigned.
- H2O [extracellular space] ⇌ H2O [periplasm]. H2O transport via diffusion (extracellular to periplasm), encoded by EBJKAJ_00785 or EBJKAJ_03158 or EBJKAJ_03863 (can also be spontaneous).
- Hydrogen sulfide [extracellular space] ⇌ Hydrogen sulfide [periplasm]. H2s transport via diffusion (extracellular to periplasm), no gene assigned.
- Hydrogen [extracellular space] ⇌ Hydrogen [periplasm]. Hydrogen transport via diffusion (extracellular to periplasm), encoded by EBJKAJ_03158 or EBJKAJ_03863.
- L-Histidine [extracellular space] ⇌ L-Histidine [periplasm]. L-histidine transport via diffusion (extracellular to periplasm), encoded by EBJKAJ_00543.
- Hexanoate (n-C6:0) [extracellular space] ⇌ Hexanoate (n-C6:0) [periplasm]. Hexanoate transport via diffusion (extracellular to periplasm), encoded by EBJKAJ_00978.
- Hypoxanthine [extracellular space] ⇌ Hypoxanthine [periplasm]. Hypoxanthine transport via diffusion (extracellular to periplasm), encoded by EBJKAJ_03158 or EBJKAJ_03863.
- H+ [extracellular space] ⇌ H+ [periplasm]. Proton transport via diffusion (extracellular to periplasm), encoded by EBJKAJ_03158 or EBJKAJ_03863.
- Isocitrate [extracellular space] ⇌ Isocitrate [periplasm]. Citrate transport via diffusion extracellular to periplasm, no gene assigned.
- L-Isoleucine [extracellular space] ⇌ L-Isoleucine [periplasm]. L-isoleucine transport via diffusion (extracellular to periplasm), encoded by EBJKAJ_03158 or EBJKAJ_03863.
- Indole [extracellular space] ⇌ Indole [periplasm]. Indole transport via diffusion (extracellular to periplasm), no gene assigned.
- Potassium [extracellular space] ⇌ Potassium [periplasm]. Potassium transport via diffusion (extracellular to periplasm), encoded by EBJKAJ_03158 or EBJKAJ_03863.
- L-alanine-D-glutamate [extracellular space] ⇌ L-alanine-D-glutamate [periplasm]. L-alanyl-D-glutamate transport via diffusion (extracellular to periplasm), no gene assigned.
- L-alanine-L-glutamate [extracellular space] ⇌ L-alanine-L-glutamate [periplasm]. L-alanyl-L-glutamate transport via diffusion (extracellular to periplasm), no gene assigned.
- L-Leucine [extracellular space] ⇌ L-Leucine [periplasm]. L-leucine transport via diffusion (extracellular to periplasm), encoded by EBJKAJ_03158 or EBJKAJ_03863.
- L-Lysine [extracellular space] ⇌ L-Lysine [periplasm]. L-lysine transport via diffusion (extracellular to periplasm), encoded by EBJKAJ_03158 or EBJKAJ_03863.
- L-Malate [extracellular space] ⇌ L-Malate [periplasm]. Malate transport via diffusion (extracellular to periplasm), no gene assigned.
- Methanol [extracellular space] ⇌ Methanol [periplasm]. Methanol transport via diffusion (extracellular to periplasm), encoded by EBJKAJ_03158 or EBJKAJ_03863 (can also be spontaneous).
- L-Methionine [extracellular space] ⇌ L-Methionine [periplasm]. L-methionine transport via diffusion (extracellular to periplasm), no gene assigned.
- Magnesium [extracellular space] ⇌ Magnesium [periplasm]. Magnesium (Mg+2) transport via diffusion (extracellular to periplasm), encoded by EBJKAJ_01417 or EBJKAJ_03158 or EBJKAJ_03863.
- Manganese [extracellular space] ⇌ Manganese [periplasm]. Manganese (Mn+2) transport via diffusion (extracellular to periplasm), encoded by EBJKAJ_03158 or EBJKAJ_03863.
- Molybdate [extracellular space] ⇌ Molybdate [periplasm]. Molybdate transport via diffusion (extracellular to periplasm), encoded by EBJKAJ_03158 or EBJKAJ_03863.
- Sodium [extracellular space] ⇌ Sodium [periplasm]. Sodium transport via diffusion (extracellular to periplasm), encoded by EBJKAJ_03158 or EBJKAJ_03863.
- Ammonium [extracellular space] ⇌ Ammonium [periplasm]. Ammonia transport via diffusion (extracellular to periplasm), encoded by EBJKAJ_03158 or EBJKAJ_03863 (can also be spontaneous).
- Nickel [extracellular space] ⇌ Nickel [periplasm]. Nickel transport via diffusion (extracellular to periplasm), encoded by EBJKAJ_03158 or EBJKAJ_03863.
- Nitrite [extracellular space] ⇌ Nitrite [periplasm]. Nitrite transport via diffusion (extracellular to periplasm), encoded by EBJKAJ_03158 or EBJKAJ_03863.
- Nitrate [extracellular space] ⇌ Nitrate [periplasm]. Nitrate transport via diffusion (extracellular to periplasm), encoded by EBJKAJ_03158 or EBJKAJ_03863.
- O2 [extracellular space] ⇌ O2 [periplasm]. Oxygen transport via diffusion (extracellular to periplasm), spontaneous (no gene).
- Octanoate (n-C8:0) [extracellular space] ⇌ Octanoate (n-C8:0) [periplasm]. Octanoate transport via diffusion (extracellular to periplasm), encoded by EBJKAJ_00978.
- Phenylacetaldehyde [extracellular space] ⇌ Phenylacetaldehyde [periplasm]. Phenethylacetaldehyde transport via diffusion (extracellular to periplasm), no gene assigned.
- Phenethylamine [extracellular space] ⇌ Phenethylamine [periplasm]. Phenethylamine transport via diffusion (extracellular to periplasm), no gene assigned.
- Phosphate [extracellular space] ⇌ Phosphate [periplasm]. Phosphate transport via diffusion (extracellular to periplasm), encoded by EBJKAJ_03158 or EBJKAJ_03863 or EBJKAJ_03885.
- Propionate (n-C3:0) [extracellular space] ⇌ Propionate (n-C3:0) [periplasm]. Propionate transport via diffusion, encoded by EBJKAJ_03158 or EBJKAJ_03863.
- L-Proline [extracellular space] ⇌ L-Proline [periplasm]. L-proline transport via diffusion (extracellular to periplasm), no gene assigned.
- Putrescine [extracellular space] ⇌ Putrescine [periplasm]. Putrescine transport via diffusion (extracellular to periplasm), no gene assigned.
- Pyruvate [extracellular space] ⇌ Pyruvate [periplasm]. Pyruvate transport via diffusion (extracellular to periplasm), encoded by EBJKAJ_03158 or EBJKAJ_03863.
- Quinate [extracellular space] ⇌ Quinate [periplasm]. Quinate transport via diffusion (extracellular to periplasm), no gene assigned.
- D-Ribose [extracellular space] ⇌ D-Ribose [periplasm]. Ribose transport via diffusion (extracellular to periplasm), no gene assigned.
- Salmochelin-SX [extracellular space] ⇌ Salmochelin-SX [periplasm]. Salmochelin SX via diffusion extracellular to periplasm, no gene assigned.
- Selenate [extracellular space] ⇌ Selenate [periplasm]. Selenate transport via diffusion (extracellular to periplasm), no gene assigned.
- L-Serine [extracellular space] ⇌ L-Serine [periplasm]. L-serine transport via diffusion (extracellular to periplasm), no gene assigned.
- Shikimate [extracellular space] ⇌ Shikimate [periplasm]. Shikimate transport via diffusion (extracellular to periplasm), no gene assigned.
- Selenite [extracellular space] ⇌ Selenite [periplasm]. Selenite transport via diffusion (extracellular to periplasm), no gene assigned.
- Sulfite [extracellular space] ⇌ Sulfite [periplasm]. Sulfite transport via diffusion (extracellular to periplasm), encoded by EBJKAJ_03158 or EBJKAJ_03863.
- Sulfate [extracellular space] ⇌ Sulfate [periplasm]. Sulfate transport via diffusion (extracellular to periplasm), encoded by EBJKAJ_03158 or EBJKAJ_03863.
- Sucrose [extracellular space] ⇌ Sucrose [periplasm]. Sucrose transport transport via diffusion (extracellular to periplasm), no gene assigned.
- D-tartrate [extracellular space] ⇌ D-tartrate [periplasm]. D-tartrate transport via diffusion (extracellular to periplasm), no gene assigned.
- Taurine [extracellular space] ⇌ Taurine [periplasm]. Taurine transport via diffusion (extracellular to periplasm), encoded by EBJKAJ_03158 or EBJKAJ_03863.
- Thiocyanate [extracellular space] ⇌ Thiocyanate [periplasm]. Thiocyanate transport via diffusion (extracellular to periplasm), no gene assigned.
- Tetrathionate [extracellular space] ⇌ Tetrathionate [periplasm]. Tetrathionate transport via diffusion extracellular to periplasm, no gene assigned.
- Thiosulfate [extracellular space] ⇌ Thiosulfate [periplasm]. Thiosulfate transport via diffusion (extracellular to periplasm), encoded by EBJKAJ_03158 or EBJKAJ_03863.
- Tetracycline [extracellular space] ⇌ Tetracycline [periplasm]. Tetracycline transport via diffusion (extracellular to periplasm), no gene assigned.
- L-Valine [extracellular space] ⇌ L-Valine [periplasm]. L-valine transport via diffusion (extracellular to periplasm), encoded by EBJKAJ_03158 or EBJKAJ_03863.
- Zinc [extracellular space] ⇌ Zinc [periplasm]. Zinc (Zn+2) transport via diffusion (extracellular to periplasm), encoded by EBJKAJ_03158 or EBJKAJ_03863.

Subsystem: Transport, Outer Membrane Porin